Folate biosynthesis in an organism or community that the file does not name
Subsystem of tullyi_protein (tomstoten/bionetwork_project), a genome-scale metabolic model of an organism or community that the file does not name. It holds 4 reactions and 1 gene.
The model file names no subsystems; reactions are grouped by the subsystem or pathway that their identifiers have in BiGG, VMH, KEGG or MetaCyc, so a group may be only a fragment of its pathway.
Identifiers like mgn:HFMG06NCA_2879 are KEGG genes, often of other species, which seem to stand in for this genome's matching genes.

1. Gtp 8,9-Hydrolase, EC 3.5.4.16
   H2O + GTP -> Formamidopyrimidine nucleoside triphosphate + H+  (cytosol)
   Genes: mgn:HFMG06NCA_2879

2. Formamidopyrimidine Nucleoside Triphosphate Amidohydrolase, EC 3.5.4.16
   H2O + Formamidopyrimidine nucleoside triphosphate <-> Formate + 2,5-Diaminopyrimidine nucleoside triphosphate + H+  (cytosol)
   Genes: mgn:HFMG06NCA_2879

3. 2,5-Diaminopyrimidine Nucleoside Triphosphate Mutase, EC 3.5.4.16
   2,5-Diaminopyrimidine nucleoside triphosphate <-> 2,5-Diamino-6-(5'-triphosphoryl-3',4'-trihydroxy-2'-oxopentyl)- amino-4-oxopyrimidine  (cytosol)
   Genes: mgn:HFMG06NCA_2879

4. 2-Amino-4-Hydroxy-6-(Erythro-1,2,3-Trihydroxypropyl) Dihydropteridine Triphosphate Hydrolase, EC 3.5.4.16
   2,5-Diamino-6-(5'-triphosphoryl-3',4'-trihydroxy-2'-oxopentyl)- amino-4-oxopyrimidine -> 7,8-Dihydroneopterin 3'-triphosphate + H2O  (cytosol)
   Genes: mgn:HFMG06NCA_2879